Exchange and demand reactions in Saccharomyces cerevisiae S288C (part 1 of 4)
Subsystem of pcYeast (hongzhonglu/Unified_Yeast_GEMs_Database), a genome-scale metabolic model of Saccharomyces cerevisiae S288C. It holds 4129 reactions.

Boundary reactions, extracellular, leaves the system: (1- GT 3)-beta-D-glucan; (R)-carnitine; (R)-lactate; (R)-mevalonate; (R)-pantothenate; (R,R)-2,3-butanediol; (S)-3-methyl-2-oxopentanoate; (S)-lactate; (S)-malate; 1-(sn-glycero-3-phospho)-1D-myo-inositol; 1-acylglycerophosphocholine; 2'-deoxyadenosine; 2'-deoxyguanosine; 2'-deoxyinosine; 2'-deoxyuridine; 2-isopropylmalate; 2-methylbutanal; 2-methylbutanol; 2-methylbutyl acetate; 2-oxoglutarate; 2-phenylethanol; 3-methylbutanal; 4-aminobenzoate; 5-aminolevulinate; 5-formyltetrahydrofolic acid; 7,8-diaminononanoate; 8-amino-7-oxononanoate; 9H-xanthine; acetaldehyde; acetate; adenine; adenosine 3',5'-bismonophosphate; adenosine; allantoate; allantoin; trehalose; alpha-D-glucosamine 6-phosphate; ammonium; bicarbonate; biotin; carbon dioxide; choline; citrate; cytidine; cytosine; D-arabinose; D-fructose; D-galactose; D-galacturonate; D-glucitol; D-glucose; D-mannose; D-ribose; D-xylose; decanoate; deoxycytidine; dTTP; episterol; ergosterol; ethanol; ethanolamine; ethyl acetate; fecosterol; FMN; folate; formate; fumarate; gamma-aminobutyrate; glutathione disulfide; glutathione; glycerol; L-glycine; glycolaldehyde; glyoxylate; guanine; guanosine; H+; hexadecanal; hypoxanthine; indol-3-ylacetaldehyde; inosine; iron; isoamyl acetate; isoamylol; isobutanol; isobutyl acetate; isobutyraldehyde; L-alanine; L-arabinitol; L-arabinose; L-arginine; L-asparagine; L-aspartate; L-cysteine; L-glucitol; L-glutamate; L-glutamine; L-histidine; L-homoserine; L-isoleucine; L-leucine; L-lysine; L-methionine; L-phenylalanine; L-proline; L-serine; L-sorbose; L-threonine; L-tryptophan; L-tyrosine; L-valine; lanosterol; laurate; maltose; myo-inositol; N,N'-diformyldityrosine; nicotinate; NMN; octanoate; ornithine; oxaloacetate; oxygen; palmitate; palmitoleate; pectin; phenethyl acetate; phenylacetaldehyde; phosphate; potassium; putrescine; pyridoxine; pyruvate; riboflavin; S-adenosyl-L-methionine; S-methyl-L-methionine; sn-glycero-3-phosphocholine; sodium; spermidine; spermine; stearate; succinate; sucrose; sulphate; sulphite; taurine; TDP; thiamine; TMP; thymidine; tryptophol.

Boundary reactions, extracellular, leaves the system: uracil; urea; uridine; H2O; xanthosine; xylitol; zymosterol; 14-demethyllanosterol; ergosta-5,7,22,24(28)-tetraen-3beta-ol; butyrate; hexanoate; oleate; myristate; raffinose; melibiose; YAR071W_misfolding; YAR071W_complex; YBR093C_misfolding; YBR093C_complex; YJR153W_misfolding; YJR153W_complex; YDR261C_misfolding; YDR261C_complex; YGR282C_misfolding; YGR282C_complex; YLR300W_misfolding; YLR300W_complex; YNR067C_misfolding; YNR067C_complex; YOR190W_misfolding; YOR190W_complex; YLR155C_misfolding; YLR155C_complex; YLR157C_misfolding; YLR157C_complex; YLR158C_misfolding; YLR158C_complex; YLR160C_misfolding; YLR160C_complex; YIL162W_misfolding; YIL162W_complex; YBR092C_misfolding; YBR092C_complex; YIL020C_misfolding; YIL020C_complex.

Boundary reactions, extracellular, enters the system: ammonium; D-glucose; H+; iron; oxygen; phosphate; potassium; sodium; sulphate; H2O.

Boundary reactions, cytoplasm, leaves the system: biomass; 5'-deoxyadenosine; tRNA Ala AGC transcript m1G 9 D 16 D 20 m22G 26 Y 38 D 47 Y 55 CCA I 34 m1I 37 m5U 54; tRNA Ala AGC transcript m1G 9 D 16 D 20 m22G 26 Y 38 D 47 Y 55 CCA I 34 m1I 37 m5U 54; tRNA Ala TGC transcript m1G 9 D 16 D 17 D 20 m22G 26 D 47 Y 55 CCA m5U 54; tRNA Ala TGC transcript m1G 9 D 16 D 17 D 20 m22G 26 D 47 Y 55 CCA m5U 54; tRNA Arg ACG transcript m1G 9 D 16 D 20 m22G 26 Y 27 D 47 m5C 49 Y 55 m1A 58 CCA Y 1 m2G 10 I 34 m5U 54; tRNA Arg ACG transcript m1G 9 D 16 D 20 m22G 26 Y 27 D 47 m5C 49 Y 55 m1A 58 CCA Y 1 m2G 10 I 34 m5U 54; tRNA Arg ACG transcript m1G 9 D 16 D 20 m22G 26 Y 27 D 47 m5C 49 Y 55 m1A 58 CCA Y 1 m2G 10 I 34 m5U 54; tRNA Arg CCG transcript m1G 9 D 16 D 20 m22G 26 Y 27 D 47 m5C 49 Y 55 m1A 58 CCA m2G 10 I 34 m5U 54; tRNA Arg CCT transcript m1G 9 D 16 D 20 m22G 26 D 47 Y 55 CCA mcm5U 34 t6A 37 m5U 54; tRNA Arg TCT transcript m1G 9 D 16 m22G 26 Y 27 Y 39 D 47 Y 55 m1A 58 CCA m2G 10 ncm5U 34 cm5U 34 mcm5U 34 t6A 37 m5U 54; tRNA Arg TCT transcript m1G 9 D 16 m22G 26 Y 27 Y 39 D 47 Y 55 m1A 58 CCA m2G 10 ncm5U 34 cm5U 34 mcm5U 34 t6A 37 m5U 54; tRNA Asn GTT transcript D 16 D 17 D 20 m22G 26 Y 39 D 47 m5C 48 Y 55 m1A 58 CCA m2G 10 D 21 t6A 37 m5U 54; tRNA Asn GTT transcript D 16 D 17 D 20 m22G 26 Y 39 D 47 m5C 48 Y 55 m1A 58 CCA m2G 10 D 21 t6A 37 m5U 54; tRNA Asp GTC transcript Y 13 D 16 D 20 m5C 49 Y 55 CCA Y 32 m1G 37 m5U 54; tRNA Asp GTC transcript Y 13 D 16 D 20 m5C 49 Y 55 CCA Y 32 m1G 37 m5U 54; tRNA Cys GCA transcript D 16 D 20 Y 39 m7G 46 D 47 m5C 48 Y 55 m1A 58 CCA Y 32 i6A 37 m5U 54; tRNA Cys GCA transcript D 16 D 20 Y 39 m7G 46 D 47 m5C 48 Y 55 m1A 58 CCA Y 32 i6A 37 m5U 54; tRNA Gln CTG transcript D 16 D 20 Y 38 m5C 48 Y 55 CCA D 21 Y 32 m5U 54; tRNA Gln TTG transcript D 16 D 17 D 20 Y 38 m5C 48 Y 55 CCA Y 32 ncm5U 34 cm5U 34 mcm5U 34 mcm5s2U 34 m5U 54; tRNA Gln TTG transcript D 16 D 17 D 20 Y 38 m5C 48 Y 55 CCA Y 32 ncm5U 34 cm5U 34 mcm5U 34 mcm5s2U 34 m5U 54; tRNA Glu CTC transcript Y 13 Y 27 m5C 49 Y 55 CCA D 21 m5U 54; tRNA Glu TTC transcript Y 13 D 16 D 20 Y 55 CCA D 21 ncm5U 34 cm5U 34 mcm5U 34 mcm5s2U 34 m5U 54; tRNA Gly CCC transcript m1G 9 Y 13 D 16 D 20 Y 38 m5C 49 Y 55 CCA Cm 4 Y 32 m5U 54; tRNA Gly CCC transcript m1G 9 Y 13 D 16 D 20 Y 38 m5C 49 Y 55 CCA Cm 4 Y 32 m5U 54; tRNA Gly GCC transcript m1G 9 Y 13 D 16 D 20 Y 38 m5C 49 Y 55 CCA Cm 4 Y 32 m5U 54; tRNA Gly GCC transcript m1G 9 Y 13 D 16 D 20 Y 38 m5C 49 Y 55 CCA Cm 4 Y 32 m5U 54; tRNA Gly TCC transcript Y 13 D 16 D 20 Y 55 CCA D 21 m5U 54; tRNA Gly TCC transcript Y 13 D 16 D 20 Y 55 CCA D 21 m5U 54; tRNA His GTG transcript Y 13 D 16 D 20 m5C 49 Y 55 CCA App -1 p -1 Am 4 Gm 18 D 21 Y 32 m1G 37 m5U 54; tRNA His GTG transcript Y 13 D 16 D 20 m5C 49 Y 55 CCA App -1 p -1 Am 4 Gm 18 D 21 Y 32 m1G 37 m5U 54; tRNA Ile AAT transcript m1G 9 D 16 D 17 D 20 D 47 m5C 48 Y 55 m1A 58 CCA m2G 10 D 21 I 34 t6A 37 m5U 54; tRNA Ile AAT transcript m1G 9 D 16 D 17 D 20 D 47 m5C 48 Y 55 m1A 58 CCA m2G 10 D 21 I 34 t6A 37 m5U 54; tRNA Ile TAT transcript D 20 Y 27 Y 34 Y 36 m7G 46 D 47 m5C 48 Y 55 m1A 58 Y 67 CCA m2G 10 D 21 t6A 37 m5U 54 splicing; tRNA Leu CAA transcript ac4C 12 D 20 m22G 26 m5C 34 Y 39 m5C 48 Y 55 CCA m2G 10 Gm 18 D 22 Y 32 m1G 37 m5U 54 splicing; tRNA Leu GAG transcript ac4C 12 D 16 D 20 m22G 26 Y 27 Y 39 m5C 48 Y 55 m1A 58 CCA m2G 10 Gm 18 D 21 D 22 Y 32 m1G 37 m5U 54; tRNA Leu GAG transcript ac4C 12 D 16 D 20 m22G 26 Y 27 Y 39 m5C 48 Y 55 m1A 58 CCA m2G 10 Gm 18 D 21 D 22 Y 32 m1G 37 m5U 54; tRNA Leu TAA transcript ac4C 12 D 16 D 20 m22G 26 Y 39 m5C 48 Y 55 m1A 58 CCA m2G 10 Gm 18 D 22 Cm 32 ncm5U 34 m1G 37 m5U 54; tRNA Leu TAG transcript ac4C 12 D 16 D 20 m22G 26 Y 27 Y 39 m5C 48 Y 55 m1A 58 CCA m2G 10 Gm 18 D 21 D 22 Y 32 m1G 37 m5U 54 splicing; tRNA Leu TAG transcript ac4C 12 D 16 D 20 m22G 26 Y 27 Y 39 m5C 48 Y 55 m1A 58 CCA m2G 10 Gm 18 D 21 D 22 Y 32 m1G 37 m5U 54 splicing; tRNA Leu TAG transcript ac4C 12 D 16 D 20 m22G 26 Y 27 Y 39 m5C 48 Y 55 m1A 58 CCA m2G 10 Gm 18 D 21 D 22 Y 32 m1G 37 m5U 54 splicing; tRNA Leu TAG transcript ac4C 12 D 16 D 20 m22G 26 Y 27 Y 39 m5C 48 Y 55 m1A 58 CCA m2G 10 Gm 18 D 21 D 22 Y 32 m1G 37 m5U 54 splicing; tRNA Lys CTT transcript m1G 9 D 16 D 20 m22G 26 Y 27 Y 39 m7G 46 Y 55 m1A 58 CCA m2G 10 t6A 37 m5U 54; tRNA Lys TTT transcript D 16 D 17 D 20 m22G 26 Y 27 Y 28 m7G 46 D 47 m5C 48 Y 55 m1A 58 Y 67 CCA Y 1 m2G 10 ncm5U 34 cm5U 34 mcm5U 34 mcm5s2U 34 t6A 37 m5U 54 splicing; tRNA Met1 CAT1 transcript m1G 9 D 16 m22G 26 m7G 46 D 47 m5C 48 m1A 58 CCA m2G 10 t6A 37 Arp 64; tRNA Met2 CAT transcript D 16 m22G 26 Y 27 Y 39 m7G 46 D 47 m5C 48 Y 55 m1A 58 CCA m2G 10 Y 31 t6A 37 m5U 54; tRNA Phe GAA transcript D 16 D 17 m22G 26 Y 39 m5C 40 m7G 46 m5C 49 Y 55 m1A 58 CCA m2G 10 Cm 32 Gm 34 yW 37 m5U 54 splicing; tRNA Phe GAA transcript D 16 D 17 m22G 26 Y 39 m5C 40 m7G 46 m5C 49 Y 55 m1A 58 CCA m2G 10 Cm 32 Gm 34 yW 37 m5U 54 splicing; tRNA Pro AGG transcript m1G 9 Y 13 D 16 D 20 Y 38 m7G 46 Y 55 m1A 58 CCA Cm 4 Y 31 m1G 37 m5U 54; tRNA Pro AGG transcript m1G 9 Y 13 D 16 D 20 Y 38 m7G 46 Y 55 m1A 58 CCA Cm 4 Y 31 m1G 37 m5U 54; tRNA Pro AGG transcript m1G 9 Y 13 D 16 D 20 Y 38 m7G 46 Y 55 m1A 58 CCA Cm 4 Y 31 m1G 37 m5U 54; tRNA Pro TGG transcript m1G 9 Y 13 D 16 D 20 Y 38 m7G 46 Y 55 m1A 58 CCA Cm 4 Y 32 ncm5U 34 m1G 37 m5U 54 splicing; tRNA Pro TGG transcript m1G 9 Y 13 D 16 D 20 Y 38 m7G 46 Y 55 m1A 58 CCA Cm 4 Y 32 ncm5U 34 m1G 37 m5U 54 splicing; tRNA Pro TGG transcript m1G 9 Y 13 D 16 D 20 Y 38 m7G 46 Y 55 m1A 58 CCA Cm 4 Y 32 ncm5U 34 m1G 37 m5U 54 splicing; tRNA Pro TGG transcript m1G 9 Y 13 D 16 D 20 Y 38 m7G 46 Y 55 m1A 58 CCA Cm 4 Y 32 ncm5U 34 m1G 37 m5U 54 splicing; tRNA Ser AGA transcript ac4C 12 D 16 D 20 m22G 26 Y 39 m5C 48 Y 55 CCA Gm 18 D 21 m3C 32 I 34 i6A 37 Um 44 m5U 54; tRNA Ser AGA transcript ac4C 12 D 16 D 20 m22G 26 Y 39 m5C 48 Y 55 CCA Gm 18 D 21 m3C 32 I 34 i6A 37 Um 44 m5U 54; tRNA Ser AGA transcript ac4C 12 D 16 D 20 m22G 26 Y 39 m5C 48 Y 55 CCA Gm 18 D 21 m3C 32 I 34 i6A 37 Um 44 m5U 54; tRNA Ser CGA transcript ac4C 12 D 16 D 20 m22G 26 Y 39 m5C 48 Y 55 CCA Gm 18 D 21 m3C 32 i6A 37 Um 44 m5U 54 splicing; tRNA Ser GCT transcript ac4C 12 D 16 D 20 m22G 26 m5C 48 Y 55 m1A 58 CCA Gm 18 D 21 t6A 37 Um 44 m5U 54 splicing; tRNA Ser GCT transcript ac4C 12 D 16 D 20 m22G 26 m5C 48 Y 55 m1A 58 CCA Gm 18 D 21 t6A 37 Um 44 m5U 54 splicing; tRNA Ser TGA transcript ac4C 12 D 16 D 20 m22G 26 Y 39 m5C 48 Y 55 CCA Gm 18 D 21 m3C 32 i6A 37 Um 44 m5U 54; tRNA Ser TGA transcript ac4C 12 D 16 D 20 m22G 26 Y 39 m5C 48 Y 55 CCA Gm 18 D 21 m3C 32 i6A 37 Um 44 m5U 54; tRNA Thr AGT transcript D 16 D 17 D 20 m22G 26 Y 39 D 47 m5C 48 Y 55 m1A 58 CCA m2G 10 m3C 32 I 34 t6A 37 m5U 54; tRNA Thr AGT transcript D 16 D 17 D 20 m22G 26 Y 39 D 47 m5C 48 Y 55 m1A 58 CCA m2G 10 m3C 32 I 34 t6A 37 m5U 54; tRNA Thr CGT transcript D 16 D 17 D 20 m22G 26 Y 39 D 47 m5C 48 Y 55 m1A 58 CCA m2G 10 m3C 32 I 34 t6A 37 m5U 54; tRNA Thr TGT transcript D 16 D 17 D 20 m22G 26 Y 39 D 47 Y 55 m1A 58 CCA m2G 10 Cm 32 I 34 t6A 37 m5U 54; tRNA Trp CCA transcript m1G 9 D 16 D 20 Y 26 Y 26 Y 28 Y 39 m7G 46 D 47 Y 55 m1A 58 Y 65 CCA m2G 10 Gm 18 Cm 32 Cm 33 m5U 54 splicing; tRNA Tyr GTA transcript D 16 D 17 D 20 m22G 26 Y 35 Y 39 D 47 m5C 48 Y 55 m1A 58 CCA m2G 10 Gm 18 D 21 D 22 i6A 37 m5U 54 splicing; tRNA Tyr GTA transcript D 16 D 17 D 20 m22G 26 Y 35 Y 39 D 47 m5C 48 Y 55 m1A 58 CCA m2G 10 Gm 18 D 21 D 22 i6A 37 m5U 54 splicing; tRNA Val AAC transcript m1G 9 Y 13 D 16 D 20 Y 27 m7G 46 D 47 m5C 49 Y 55 m1A 58 CCA D 21 Y 32 I 34 m5U 54; tRNA Val AAC transcript m1G 9 Y 13 D 16 D 20 Y 27 m7G 46 D 47 m5C 49 Y 55 m1A 58 CCA D 21 Y 32 I 34 m5U 54; tRNA Val CAC transcript Y 13 Y 27 Y 28 m7G 46 D 47 m5C 49 Y 55 m1A 58 CCA m2G 10 D 21 Y 32 m5U 54; tRNA Val TAC transcript D 16 D 20 m22G 26 Y 27 D 47 m5C 49 Y 55 m1A 58 CCA m2G 10 D 21 Y 32 ncm5U 34 m5U 54; YGR214W_misfolding; YLR048W_misfolding; YLR441C_misfolding; YML063W_misfolding; YGL123w_misfolding; YNL178W_misfolding; YJR145C_misfolding; YHR203C_misfolding; YJR123W_misfolding; YPL090C_misfolding; YBR181C_misfolding; YOR096W_misfolding; YNL096C_misfolding; YBL072C_misfolding; YER102W_misfolding; YPL081W_misfolding; YBR189W_misfolding; YOR293W_misfolding; YMR230W_misfolding; YDR025W_misfolding; YBR048W_misfolding; YOR369C_misfolding; YDR064W_misfolding; YCR031C_misfolding; YJL191W_misfolding; YOL040C_misfolding; YMR143W_misfolding; YDL083C_misfolding; YML024W_misfolding; YDR447C_misfolding; YDR450W_misfolding; YML026C_misfolding; YOL121C_misfolding; YNL302C_misfolding; YHL015W_misfolding; YKR057W_misfolding; YJL136C_misfolding; YJL190C_misfolding; YLR367W_misfolding; YGR118W_misfolding; YPR132W_misfolding; YER074W_misfolding; YIL069C_misfolding; YGR027C_misfolding; YLR333C_misfolding; YGL189C_misfolding; YER131W_misfolding; YKL156W_misfolding; YHR021C_misfolding; YOR267C_misfolding; YLR264W_misfolding; YLR388W_misfolding; YDL061C_misfolding; YLR287C-A_misfolding; YOR182C_misfolding; YLR167W_misfolding; YMR116C_misfolding; YPL220W_misfolding; YGL135W_misfolding; YFR031C-A_misfolding; YIL018W_misfolding; YOR063W_misfolding; YBR031W_misfolding; YDR012W_misfolding; YPL131W_misfolding; YML073C_misfolding; YLR448W_misfolding; YGL076C_misfolding; YPL198W_misfolding; YHL033C_misfolding; YLL045C_misfolding; YGL147C_misfolding; YNL067W_misfolding; YLR075W_misfolding; YPR102C_misfolding.

Boundary reactions, cytoplasm, leaves the system: YGR085C_misfolding; YEL054C_misfolding; YDR418W_misfolding; YDL082W_misfolding; YMR142C_misfolding; YKL006W_misfolding; YHL001W_misfolding; YLR029C_misfolding; YMR121C_misfolding; YIL133C_misfolding; YNL069C_misfolding; YKL180W_misfolding; YJL177W_misfolding; YOL120C_misfolding; YNL301C_misfolding; YBR084C-A_misfolding; YBL027W_misfolding; YMR242C_misfolding; YOR312C_misfolding; YBR191W_misfolding; YPL079W_misfolding; YLR061W_misfolding; YFL034C-A_misfolding; YBL087C_misfolding; YER117W_misfolding; YGL031C_misfolding; YGR148C_misfolding; YOL127W_misfolding; YLR344W_misfolding; YGR034W_misfolding; YHR010W_misfolding; YDR471W_misfolding; YGL103W_misfolding; YFR032C-A_misfolding; YGL030W_misfolding; YDL075W_misfolding; YLR406C_misfolding; YBL092W_misfolding; YPL143W_misfolding; YOR234C_misfolding; YER056C-A_misfolding; YIL052C_misfolding; YDL191W_misfolding; YDL136W_misfolding; YMR194W_misfolding; YPL249C-A_misfolding; YLR185W_misfolding; YDR500C_misfolding; YLR325C_misfolding; YJL189W_misfolding; YIL148W_misfolding; YKR094C_misfolding; YDL184C_misfolding; YDL133C-A_misfolding; YNL162W_misfolding; YHR141C_misfolding; YPR043W_misfolding; YJR094W-A_misfolding; YLR340W_misfolding; YDL081C_misfolding; YDL130W_misfolding; YOL039W_misfolding; YDR382W_misfolding; Ribosome; YAL012W_peptide; YAL022C_peptide; YAL023C_peptide; YAL038W_peptide; YAL044C_peptide; YAL054C_peptide; YAL060W_peptide; YAL062W_peptide; YAR015W_peptide; YAR035W_peptide; YAR071W_peptide; YBL011W_peptide; YBL013W_peptide; YBL015W_peptide; YBL030C_peptide; YBL033C_peptide; YBL039C_peptide; YBL042C_peptide; YBL045C_peptide; YBL064C_peptide; YBL068W_peptide; YBL076C_peptide; YBL098W_peptide; YBL099W_peptide; YBR002C_peptide; YBR003W_peptide; YBR004C_peptide; YBR006W_peptide; YBR011C_peptide; YBR018C_peptide; YBR019C_peptide; YBR020W_peptide; YBR021W_peptide; YBR023C_peptide; YBR026C_peptide; YBR029C_peptide; YBR034C_peptide; YBR035C_peptide; YBR036C_peptide; YBR038W_peptide; YBR039W_peptide; YBR041W_peptide; YBR042C_peptide; YBR058C-A_peptide; YBR068C_peptide; YBR069C_peptide; YBR084W_peptide; YBR085W_peptide; YBR092C_peptide; YBR093C_peptide; YBR097W_peptide; YBR110W_peptide; YBR115C_peptide; YBR117C_peptide; YBR121C_peptide; YBR126C_peptide; YBR127C_peptide; YBR132C_peptide; YBR145W_peptide; YBR149W_peptide; YBR153W_peptide; YBR159W_peptide; YBR161W_peptide; YBR166C_peptide; YBR176W_peptide; YBR180W_peptide; YBR183W_peptide; YBR192W_peptide; YBR196C_peptide; YBR199W_peptide; YBR204C_peptide; YBR205W_peptide; YBR208C_peptide; YBR213W_peptide; YBR218C_peptide; YBR221C_peptide; YBR244W_peptide; YBR248C_peptide; YBR249C_peptide; YBR252W_peptide; YBR256C_peptide; YBR263W_peptide; YBR265W_peptide; YBR291C_peptide; YBR293W_peptide; YBR294W_peptide.

Boundary reactions, cytoplasm, leaves the system: YBR296C_peptide; YBR298C_peptide; YBR299W_peptide; YCL004W_peptide; YCL009C_peptide; YCL018W_peptide; YCL025C_peptide; YCL030C_peptide; YCL035C_peptide; YCL038C_peptide; YCL040W_peptide; YCL050C_peptide; YCL052C_peptide; YCL064C_peptide; YCL069W_peptide; YCR005C_peptide; YCR010C_peptide; YCR012W_peptide; YCR024C_peptide; YCR024C-A_peptide; YCR028C_peptide; YCR034W_peptide; YCR036W_peptide; YCR037C_peptide; YCR048W_peptide; YCR053W_peptide; YCR075C_peptide; YCR083W_peptide; YCR098C_peptide; YCR105W_peptide; YDL004W_peptide; YDL015C_peptide; YDL022W_peptide; YDL042C_peptide; YDL045C_peptide; YDL052C_peptide; YDL055C_peptide; YDL066W_peptide; YDL067C_peptide; YDL078C_peptide; YDL080C_peptide; YDL085W_peptide; YDL090C_peptide; YDL093W_peptide; YDL095W_peptide; YDL100C_peptide; YDL103C_peptide; YDL131W_peptide; YDL141W_peptide; YDL142C_peptide; YDL168W_peptide; YDL171C_peptide; YDL174C_peptide; YDL178W_peptide; YDL182W_peptide; YDL185W_peptide; YDL198C_peptide; YDL205C_peptide; YDL210W_peptide; YDL215C_peptide; YDL238C_peptide; YDL245C_peptide; YDL247W_peptide; YDR001C_peptide; YDR007W_peptide; YDR017C_peptide; YDR019C_peptide; YDR023W_peptide; YDR035W_peptide; YDR037W_peptide; YDR044W_peptide; YDR046C_peptide; YDR047W_peptide; YDR050C_peptide; YDR058C_peptide; YDR062W_peptide; YDR072C_peptide; YDR074W_peptide; YDR098C_peptide; YDR127W_peptide; YDR135C_peptide; YDR147W_peptide; YDR148C_peptide; YDR158W_peptide; YDR173C_peptide; YDR178W_peptide; YDR191W_peptide; YDR196C_peptide; YDR204W_peptide; YDR208W_peptide; YDR226W_peptide; YDR232W_peptide; YDR234W_peptide; YDR236C_peptide; YDR256C_peptide; YDR261C_peptide; YDR268W_peptide; YDR272W_peptide; YDR284C_peptide; YDR287W_peptide; YDR294C_peptide; YDR297W_peptide; YDR298C_peptide; YDR300C_peptide; YDR302W_peptide; YDR305C_peptide; YDR315C_peptide; YDR321W_peptide; YDR322C-A_peptide; YDR341C_peptide; YDR342C_peptide; YDR343C_peptide; YDR345C_peptide; YDR353W_peptide; YDR354W_peptide; YDR367W_peptide; YDR368W_peptide; YDR373W_peptide; YDR376W_peptide; YDR377W_peptide; YDR380W_peptide; YDR384C_peptide; YDR399W_peptide; YDR400W_peptide; YDR402C_peptide; YDR403W_peptide; YDR408C_peptide; YDR428C_peptide; YDR453C_peptide; YDR454C_peptide; YDR481C_peptide; YDR483W_peptide; YDR487C_peptide; YDR497C_peptide; YDR502C_peptide; YDR503C_peptide; YDR508C_peptide; YDR513W_peptide; YDR529C_peptide; YDR530C_peptide; YDR531W_peptide; YDR536W_peptide; YEL006W_peptide; YEL017C-A_peptide; YEL021W_peptide; YEL024W_peptide; YEL027W_peptide; YEL029C_peptide; YEL038W_peptide; YEL039C_peptide.

Boundary reactions, cytoplasm, leaves the system: YEL041W_peptide; YEL042W_peptide; YEL046C_peptide; YEL047C_peptide; YEL051W_peptide; YEL058W_peptide; YEL063C_peptide; YEL069C_peptide; YEL071W_peptide; YER003C_peptide; YER005W_peptide; YER014W_peptide; YER015W_peptide; YER019W_peptide; YER023W_peptide; YER024W_peptide; YER026C_peptide; YER037W_peptide; YER043C_peptide; YER052C_peptide; YER053C_peptide; YER055C_peptide; YER056C_peptide; YER060W_peptide; YER060W-A_peptide; YER061C_peptide; YER062C_peptide; YER065C_peptide; YER069W_peptide; YER070W_peptide; YER073W_peptide; YER081W_peptide; YER086W_peptide; YER090W_peptide; YER091C_peptide; YER099C_peptide; YER119C_peptide; YER152C_peptide; YER170W_peptide; YER174C_peptide; YER175C_peptide; YER178W_peptide; YER183C_peptide; YFL001W_peptide; YFL011W_peptide; YFL017C_peptide; YFL018C_peptide; YFL022C_peptide; YFL030W_peptide; YFL045C_peptide; YFL053W_peptide; YFL055W_peptide; YFR015C_peptide; YFR019W_peptide; YFR025C_peptide; YFR030W_peptide; YFR033C_peptide; YFR047C_peptide; YFR053C_peptide; YGL001C_peptide; YGL008C_peptide; YGL009C_peptide; YGL012W_peptide; YGL026C_peptide; YGL037C_peptide; YGL040C_peptide; YGL055W_peptide; YGL062W_peptide; YGL063W_peptide; YGL067W_peptide; YGL077C_peptide; YGL080W_peptide; YGL084C_peptide; YGL119W_peptide; YGL125W_peptide; YGL142C_peptide; YGL148W_peptide; YGL154C_peptide; YGL184C_peptide; YGL186C_peptide; YGL187C_peptide; YGL191W_peptide; YGL202W_peptide; YGL205W_peptide; YGL224C_peptide; YGL225W_peptide; YGL234W_peptide; YGL245W_peptide; YGL248W_peptide; YGL253W_peptide; YGL256W_peptide; YGR007W_peptide; YGR010W_peptide; YGR019W_peptide; YGR020C_peptide; YGR032W_peptide; YGR055W_peptide; YGR060W_peptide; YGR061C_peptide; YGR065C_peptide; YGR087C_peptide; YGR088W_peptide; YGR094W_peptide; YGR096W_peptide; YGR110W_peptide; YGR121C_peptide; YGR124W_peptide; YGR138C_peptide; YGR143W_peptide; YGR155W_peptide; YGR157W_peptide; YGR170W_peptide; YGR171C_peptide; YGR175C_peptide; YGR177C_peptide; YGR180C_peptide; YGR183C_peptide; YGR185C_peptide; YGR191W_peptide; YGR192C_peptide; YGR193C_peptide; YGR194C_peptide; YGR202C_peptide; YGR204W_peptide; YGR208W_peptide; YGR209C_peptide; YGR240C_peptide; YGR243W_peptide; YGR244C_peptide; YGR247W_peptide; YGR248W_peptide; YGR254W_peptide; YGR255C_peptide; YGR256W_peptide; YGR260W_peptide; YGR264C_peptide; YGR267C_peptide; YGR277C_peptide; YGR282C_peptide; YGR286C_peptide; YGR287C_peptide; YGR289C_peptide; YGR292W_peptide; YHL003C_peptide; YHL011C_peptide; YHL016C_peptide; YHL032C_peptide; YHL036W_peptide; YHR001W-A_peptide; YHR002W_peptide.

Boundary reactions, cytoplasm, leaves the system: YHR007C_peptide; YHR011W_peptide; YHR018C_peptide; YHR019C_peptide; YHR020W_peptide; YHR025W_peptide; YHR026W_peptide; YHR037W_peptide; YHR039C-A_peptide; YHR042W_peptide; YHR046C_peptide; YHR051W_peptide; YHR063C_peptide; YHR067W_peptide; YHR068W_peptide; YHR072W_peptide; YHR074W_peptide; YHR091C_peptide; YHR092C_peptide; YHR094C_peptide; YHR096C_peptide; YHR100C_peptide; YHR104W_peptide; YHR106W_peptide; YHR123W_peptide; YHR128W_peptide; YHR137W_peptide; YHR144C_peptide; YHR162W_peptide; YHR163W_peptide; YHR174W_peptide; YHR183W_peptide; YHR190W_peptide; YHR208W_peptide; YHR216W_peptide; YIL002C_peptide; YIL006W_peptide; YIL009W_peptide; YIL010W_peptide; YIL013C_peptide; YIL020C_peptide; YIL053W_peptide; YIL066C_peptide; YIL074C_peptide; YIL078W_peptide; YIL083C_peptide; YIL094C_peptide; YIL099W_peptide; YIL107C_peptide; YIL111W_peptide; YIL116W_peptide; YIL124W_peptide; YIL125W_peptide; YIL134W_peptide; YIL145C_peptide; YIL155C_peptide; YIL160C_peptide; YIL162W_peptide; YIL172C_peptide; YIR027C_peptide; YIR028W_peptide; YIR029W_peptide; YIR031C_peptide; YIR032C_peptide; YIR034C_peptide; YIR037W_peptide; YJL005W_peptide; YJL026W_peptide; YJL045W_peptide; YJL052W_peptide; YJL060W_peptide; YJL068C_peptide; YJL071W_peptide; YJL088W_peptide; YJL091C_peptide; YJL097W_peptide; YJL100W_peptide; YJL101C_peptide; YJL121C_peptide; YJL129C_peptide; YJL130C_peptide; YJL134W_peptide; YJL137C_peptide; YJL139C_peptide; YJL153C_peptide; YJL155C_peptide; YJL166W_peptide; YJL167W_peptide; YJL196C_peptide; YJL198W_peptide; YJL212C_peptide; YJL214W_peptide; YJL216C_peptide; YJL219W_peptide; YJL221C_peptide; YJR001W_peptide; YJR009C_peptide; YJR010W_peptide; YJR013W_peptide; YJR016C_peptide; YJR019C_peptide; YJR025C_peptide; YJR048W_peptide; YJR049C_peptide; YJR057W_peptide; YJR073C_peptide; YJR077C_peptide; YJR078W_peptide; YJR095W_peptide; YJR103W_peptide; YJR105W_peptide; YJR109C_peptide; YJR110W_peptide; YJR121W_peptide; YJR130C_peptide; YJR133W_peptide; YJR137C_peptide; YJR139C_peptide; YJR143C_peptide; YJR148W_peptide; YJR152W_peptide; YJR153W_peptide; YJR158W_peptide; YJR159W_peptide; YJR160C_peptide; YKL001C_peptide; YKL004W_peptide; YKL008C_peptide; YKL016C_peptide; YKL019W_peptide; YKL024C_peptide; YKL026C_peptide; YKL029C_peptide; YKL035W_peptide; YKL055C_peptide; YKL060C_peptide; YKL067W_peptide; YKL080W_peptide; YKL085W_peptide; YKL088W_peptide; YKL094W_peptide; YKL104C_peptide; YKL106W_peptide; YKL120W_peptide; YKL127W_peptide; YKL132C_peptide; YKL140W_peptide; YKL141W_peptide; YKL146W_peptide; YKL148C_peptide.

Boundary reactions, cytoplasm, leaves the system: YKL152C_peptide; YKL165C_peptide; YKL174C_peptide; YKL181W_peptide; YKL182W_peptide; YKL184W_peptide; YKL188C_peptide; YKL192C_peptide; YKL194C_peptide; YKL211C_peptide; YKL212W_peptide; YKL216W_peptide; YKL217W_peptide; YKR009C_peptide; YKR031C_peptide; YKR039W_peptide; YKR043C_peptide; YKR053C_peptide; YKR058W_peptide; YKR061W_peptide; YKR066C_peptide; YKR067W_peptide; YKR069W_peptide; YKR072C_peptide; YKR080W_peptide; YKR089C_peptide; YKR097W_peptide; YLL012W_peptide; YLL015W_peptide; YLL018C_peptide; YLL028W_peptide; YLL031C_peptide; YLL041C_peptide; YLL043W_peptide; YLL048C_peptide; YLL052C_peptide; YLL057C_peptide; YLL061W_peptide; YLL062C_peptide; YLR011W_peptide; YLR017W_peptide; YLR020C_peptide; YLR027C_peptide; YLR028C_peptide; YLR038C_peptide; YLR043C_peptide; YLR044C_peptide; YLR056W_peptide; YLR058C_peptide; YLR060W_peptide; YLR070C_peptide; YLR081W_peptide; YLR089C_peptide; YLR092W_peptide; YLR100W_peptide; YLR109W_peptide; YLR133W_peptide; YLR134W_peptide; YLR138W_peptide; YLR142W_peptide; YLR146C_peptide; YLR153C_peptide; YLR155C_peptide; YLR157C_peptide; YLR158C_peptide; YLR160C_peptide; YLR172C_peptide; YLR174W_peptide; YLR180W_peptide; YLR189C_peptide; YLR201C_peptide; YLR209C_peptide; YLR231C_peptide; YLR237W_peptide; YLR240W_peptide; YLR245C_peptide; YLR258W_peptide; YLR260W_peptide; YLR284C_peptide; YLR285W_peptide; YLR295C_peptide; YLR299W_peptide; YLR300W_peptide; YLR303W_peptide; YLR304C_peptide; YLR305C_peptide; YLR307W_peptide; YLR308W_peptide; YLR328W_peptide; YLR342W_peptide; YLR348C_peptide; YLR354C_peptide; YLR355C_peptide; YLR359W_peptide; YLR372W_peptide; YLR377C_peptide; YLR382C_peptide; YLR386W_peptide; YLR395C_peptide; YLR410W_peptide; YLR420W_peptide; YLR432W_peptide; YLR438W_peptide; YLR447C_peptide; YLR450W_peptide; YML004C_peptide; YML008C_peptide; YML022W_peptide; YML035C_peptide; YML042W_peptide; YML054C_peptide; YML056C_peptide; YML059C_peptide; YML070W_peptide; YML075C_peptide; YML081C-A_peptide; YML086C_peptide; YML100W_peptide; YML106W_peptide; YML110C_peptide; YML120C_peptide; YML123C_peptide; YML126C_peptide; YMR006C_peptide; YMR008C_peptide; YMR009W_peptide; YMR011W_peptide; YMR013C_peptide; YMR015C_peptide; YMR020W_peptide; YMR041C_peptide; YMR054W_peptide; YMR056C_peptide; YMR062C_peptide; YMR083W_peptide; YMR088C_peptide; YMR101C_peptide; YMR105C_peptide; YMR108W_peptide; YMR113W_peptide; YMR120C_peptide; YMR145C_peptide; YMR165C_peptide; YMR169C_peptide; YMR170C_peptide; YMR189W_peptide; YMR202W_peptide; YMR205C_peptide; YMR207C_peptide; YMR208W_peptide.

Boundary reactions, cytoplasm, leaves the system: YMR217W_peptide; YMR220W_peptide; YMR226C_peptide; YMR241W_peptide; YMR246W_peptide; YMR250W_peptide; YMR256C_peptide; YMR261C_peptide; YMR267W_peptide; YMR271C_peptide; YMR272C_peptide; YMR278W_peptide; YMR281W_peptide; YMR289W_peptide; YMR293C_peptide; YMR296C_peptide; YMR298W_peptide; YMR300C_peptide; YMR303C_peptide; YMR313C_peptide; YMR318C_peptide; YMR319C_peptide; YNL003C_peptide; YNL009W_peptide; YNL029C_peptide; YNL037C_peptide; YNL045W_peptide; YNL052W_peptide; YNL071W_peptide; YNL073W_peptide; YNL101W_peptide; YNL104C_peptide; YNL106C_peptide; YNL117W_peptide; YNL129W_peptide; YNL130C_peptide; YNL141W_peptide; YNL142W_peptide; YNL169C_peptide; YNL192W_peptide; YNL202W_peptide; YNL220W_peptide; YNL241C_peptide; YNL247W_peptide; YNL256W_peptide; YNL267W_peptide; YNL268W_peptide; YNL270C_peptide; YNL277W_peptide; YNL280C_peptide; YNL292W_peptide; YNL316C_peptide; YNL318C_peptide; YNL325C_peptide; YNR001C_peptide; YNR008W_peptide; YNR012W_peptide; YNR013C_peptide; YNR016C_peptide; YNR019W_peptide; YNR033W_peptide; YNR041C_peptide; YNR043W_peptide; YNR050C_peptide; YNR056C_peptide; YNR057C_peptide; YNR058W_peptide; YNR067C_peptide; YNR072W_peptide; YOL011W_peptide; YOL020W_peptide; YOL033W_peptide; YOL049W_peptide; YOL052C_peptide; YOL055C_peptide; YOL058W_peptide; YOL059W_peptide; YOL061W_peptide; YOL064C_peptide; YOL065C_peptide; YOL066C_peptide; YOL068C_peptide; YOL086C_peptide; YOL096C_peptide; YOL097C_peptide; YOL103W_peptide; YOL126C_peptide; YOL136C_peptide; YOL140W_peptide; YOL143C_peptide; YOL151W_peptide; YOL156W_peptide; YOR011W_peptide; YOR025W_peptide; YOR040W_peptide; YOR054C_peptide; YOR065W_peptide; YOR071C_peptide; YOR074C_peptide; YOR081C_peptide; YOR095C_peptide; YOR099W_peptide; YOR100C_peptide; YOR108W_peptide; YOR109W_peptide; YOR120W_peptide; YOR125C_peptide; YOR126C_peptide; YOR128C_peptide; YOR130C_peptide; YOR136W_peptide; YOR142W_peptide; YOR143C_peptide; YOR155C_peptide; YOR163W_peptide; YOR168W_peptide; YOR171C_peptide; YOR175C_peptide; YOR176W_peptide; YOR180C_peptide; YOR184W_peptide; YOR190W_peptide; YOR192C_peptide; YOR202W_peptide; YOR209C_peptide; YOR221C_peptide; YOR222W_peptide; YOR236W_peptide; YOR241W_peptide; YOR245C_peptide; YOR270C_peptide; YOR273C_peptide; YOR278W_peptide; YOR303W_peptide; YOR311C_peptide; YOR317W_peptide; YOR321W_peptide; YOR323C_peptide; YOR332W_peptide; YOR335C_peptide; YOR347C_peptide; YOR348C_peptide; YOR360C_peptide; YOR374W_peptide; YOR375C_peptide; YOR377W_peptide; YOR388C_peptide; YPL015C_peptide; YPL023C_peptide; YPL028W_peptide.

Boundary reactions, cytoplasm, leaves the system: YPL036W_peptide; YPL040C_peptide; YPL053C_peptide; YPL057C_peptide; YPL059W_peptide; YPL061W_peptide; YPL069C_peptide; YPL078C_peptide; YPL087W_peptide; YPL091W_peptide; YPL092W_peptide; YPL097W_peptide; YPL104W_peptide; YPL110C_peptide; YPL111W_peptide; YPL117C_peptide; YPL134C_peptide; YPL147W_peptide; YPL148C_peptide; YPL160W_peptide; YPL172C_peptide; YPL188W_peptide; YPL189W_peptide; YPL206C_peptide; YPL212C_peptide; YPL214C_peptide; YPL231W_peptide; YPL234C_peptide; YPL244C_peptide; YPL252C_peptide; YPL258C_peptide; YPL262W_peptide; YPL265W_peptide; YPL268W_peptide; YPL271W_peptide; YPL273W_peptide; YPL274W_peptide; YPR001W_peptide; YPR002W_peptide; YPR006C_peptide; YPR020W_peptide; YPR021C_peptide; YPR026W_peptide; YPR033C_peptide; YPR035W_peptide; YPR036W_peptide; YPR047W_peptide; YPR060C_peptide; YPR062W_peptide; YPR069C_peptide; YPR074C_peptide; YPR081C_peptide; YPR113W_peptide; YPR121W_peptide; YPR128C_peptide; YPR138C_peptide; YPR140W_peptide; YPR145W_peptide; YPR156C_peptide; YPR159W_peptide; YPR160W_peptide; YPR167C_peptide; YPR183W_peptide; YPR184W_peptide; YPR191W_peptide; YPR192W_peptide; YGR214W_peptide; YLR048W_peptide; YLR441C_peptide; YML063W_peptide; YGL123w_peptide; YNL178W_peptide; YJR145C_peptide; YHR203C_peptide; YJR123W_peptide; YPL090C_peptide; YBR181C_peptide; YOR096W_peptide; YNL096C_peptide; YBL072C_peptide; YER102W_peptide; YPL081W_peptide; YBR189W_peptide; YOR293W_peptide; YMR230W_peptide; YDR025W_peptide; YBR048W_peptide; YOR369C_peptide; YDR064W_peptide; YCR031C_peptide; YJL191W_peptide; YOL040C_peptide; YMR143W_peptide; YDL083C_peptide; YML024W_peptide; YDR447C_peptide; YDR450W_peptide; YML026C_peptide; YOL121C_peptide; YNL302C_peptide; YHL015W_peptide; YKR057W_peptide; YJL136C_peptide; YJL190C_peptide; YLR367W_peptide; YGR118W_peptide; YPR132W_peptide; YER074W_peptide; YIL069C_peptide; YGR027C_peptide; YLR333C_peptide; YGL189C_peptide; YER131W_peptide; YKL156W_peptide; YHR021C_peptide; YOR267C_peptide; YLR264W_peptide; YLR388W_peptide; YDL061C_peptide; YLR287C-A_peptide; YOR182C_peptide; YLR167W_peptide; YMR116C_peptide; YPL220W_peptide; YGL135W_peptide; YFR031C-A_peptide; YIL018W_peptide; YOR063W_peptide; YBR031W_peptide; YDR012W_peptide; YPL131W_peptide; YML073C_peptide; YLR448W_peptide; YGL076C_peptide; YPL198W_peptide; YHL033C_peptide; YLL045C_peptide; YGL147C_peptide; YNL067W_peptide; YLR075W_peptide; YPR102C_peptide; YGR085C_peptide; YEL054C_peptide; YDR418W_peptide; YDL082W_peptide; YMR142C_peptide; YKL006W_peptide; YHL001W_peptide; YLR029C_peptide; YMR121C_peptide.

Boundary reactions, cytoplasm, leaves the system: YIL133C_peptide; YNL069C_peptide; YKL180W_peptide; YJL177W_peptide; YOL120C_peptide; YNL301C_peptide; YBR084C-A_peptide; YBL027W_peptide; YMR242C_peptide; YOR312C_peptide; YBR191W_peptide; YPL079W_peptide; YLR061W_peptide; YFL034C-A_peptide; YBL087C_peptide; YER117W_peptide; YGL031C_peptide; YGR148C_peptide; YOL127W_peptide; YLR344W_peptide; YGR034W_peptide; YHR010W_peptide; YDR471W_peptide; YGL103W_peptide; YFR032C-A_peptide; YGL030W_peptide; YDL075W_peptide; YLR406C_peptide; YBL092W_peptide; YPL143W_peptide; YOR234C_peptide; YER056C-A_peptide; YIL052C_peptide; YDL191W_peptide; YDL136W_peptide; YMR194W_peptide; YPL249C-A_peptide; YLR185W_peptide; YDR500C_peptide; YLR325C_peptide; YJL189W_peptide; YIL148W_peptide; YKR094C_peptide; YDL184C_peptide; YDL133C-A_peptide; YNL162W_peptide; YHR141C_peptide; YPR043W_peptide; YJR094W-A_peptide; YLR340W_peptide; YDL081C_peptide; YDL130W_peptide; YOL039W_peptide; YDR382W_peptide; YNL244C_peptide; YMR260C_peptide; YJR007W_peptide; YPL237W_peptide; YER025W_peptide; YKR026C_peptide; YLR291C_peptide; YOR260W_peptide; YGR083C_peptide; YDR211W_peptide; YBR079C_peptide; YOR361C_peptide; YMR309C_peptide; YMR146C_peptide; YDR429C_peptide; YLR192C_peptide; YKR059W_peptide; YJL138C_peptide; YPR163C_peptide; YOL139C_peptide; YGL049C_peptide; YGR162W_peptide; YGR162W_peptide; YGL049C_peptide; YPR041W_peptide; YAL035W_peptide; YEL034W_peptide; YJR047C_peptide; YPR080W_peptide; YAL003W_peptide; YKL081W_peptide; YDR385W_peptide; YOR133W_peptide; YLR249W_peptide; YNL014W_peptide; YBR143C_peptide; YDR172W_peptide; YDR091C_peptide; YNL001W_peptide; YKR084C_peptide; YDR116C_peptide; YEL050C_peptide; YGR220C_peptide; YML025C_peptide; YDR237W_peptide; YHR147C_peptide; YGL068W_peptide; YNR022C_peptide; YDL202W_peptide; YNL185C_peptide; YOR150W_peptide; YKL170W_peptide; YNL284C_peptide; YBL038W_peptide; YJL063C_peptide; YCR046C_peptide; YJL096W_peptide; YNL177C_peptide; YDR405W_peptide; YPL173W_peptide; YNL005C_peptide; YMR193W_peptide; YLR439W_peptide; YMR286W_peptide; YBR122C_peptide; YCR003W_peptide; YML009C_peptide; YDR115W_peptide; YNL122C_peptide; YPL183W-A_peptide; YDR322W_peptide; YDR462W_peptide; YBR282W_peptide; YPR100W_peptide; YMR024W_peptide; YNL252C_peptide; YCR071C_peptide; YKR006C_peptide; YMR225C_peptide; YBR268W_peptide; YLR312W-A_peptide; YKR085C_peptide; YGR076C_peptide; YKL138C_peptide; YKL167C_peptide; YDR296W_peptide; YBL090W_peptide; YBR146W_peptide; YBR251W_peptide; YDL045W-A_peptide; YDR041W_peptide; YDR175C_peptide; YDR337W_peptide; YDR347W_peptide; YDR494W_peptide; YER050C_peptide.